Glutathione metabolism in Desulfovibrio piezophilus (strain DSM 21447 / JCM 15486 / C1TLV30)
Subsystem of Path2Models BMID000000142056, a genome-scale metabolic model of Desulfovibrio piezophilus (strain DSM 21447 / JCM 15486 / C1TLV30). It holds 3 reactions and 3 genes.
The model assigns no subsystems; reactions are grouped by the KEGG pathway of their KEGG reaction, so a group may be only a fragment of its pathway. Arrows are two-way because the pipeline did not curate directions.

- CO(2) + D-ribulose 5-phosphate(2-) + NADPH <=> 6-phosphonatooxy-D-gluconate + NADP(+) in the intracellular. 6-phospho-D-gluconate:NADP+ 2-oxidoreductase (decarboxylating) (EC 1.1.1.-, 1.1.1.44), encoded by BN4_11754. KEGG R01528.
- H(+) + 6-O-phosphono-D-glucono-1,5-lactone + NADPH <=> NADP(+) + beta-D-glucose 6-phosphate(2-) in the intracellular. D-glucose-6-phosphate:NADP+ 1-oxidoreductase (EC 1.1.1.49), encoded by BN4_11755. KEGG R00835, R02736.
- CO(2) + 2-oxoglutarate + NADPH <=> NADP(+) + isocitrate(3-) in the intracellular. Isocitrate:NADP+ oxidoreductase (decarboxylating) (EC 1.1.1.42), encoded by BN4_11407. KEGG R00267.